Gut microbiome atlas model msp_0136: Pyruvate metabolism
Organism: Prevotella sp. P4-51 & PA-67 & P5-64 & P5-108 & CAG:474 (metagenomic species pangenome msp_0136)
12 reactions.
The model file names no subsystems; reactions are grouped by the subsystem or pathway that their identifiers have in BiGG, VMH, KEGG or MetaCyc, so a group may be only a fragment of its pathway.

1. (S)-Malate:NADP+ oxidoreductase(oxaloacetate-decarboxylating) (rxn00159), EC 1.1.1.38, 1.1.1.39, 1.1.1.40, 4.1.1.3
   NAD + L-Malate <=> NADH + CO2 + Pyruvate  (cytosol)

2. ATP:pyruvate,water phosphotransferase (rxn00147), EC 2.7.9.2
   H2O + ATP + Pyruvate => Phosphate + AMP + Phosphoenolpyruvate + H+  (cytosol)

3. ATP:pyruvate,orthophosphate phosphotransferase (rxn00151), EC 2.7.9.1
   PPi + AMP + Phosphoenolpyruvate => ATP + Phosphate + Pyruvate + H+  (cytosol)

4. Acetyl-CoA:formate C-acetyltransferase (rxn00157), EC 2.3.1.54
   CoA + Pyruvate => Acetyl-CoA + Formate  (cytosol)

5. Acetyl-CoA hydrolase (rxn00170), EC 3.1.2.1
   H2O + Acetyl-CoA => CoA + Acetate + H+  (cytosol)

6. (S)-Malate:NADP+ oxidoreductase(oxaloacetate-decarboxylating) (rxn00161), EC 1.1.1.38, 1.1.1.39, 1.1.1.40, 4.1.1.3
   NADP + L-Malate <=> NADPH + CO2 + Pyruvate  (cytosol)

7. (R)-Lactate:NAD+ oxidoreductase (rxn00500), EC 1.1.1.28
   NADH + Pyruvate + H+ => NAD + D-Lactate  (cytosol)

8. NTP:pyruvate O2-phosphotransferase (rxn01667), EC 2.7.1.40
   Phosphoenolpyruvate + NDP => Pyruvate + NTP  (cytosol)

9. Acetyl adenylate:CoA ligase (AMP-forming) (rxn00176), EC 6.2.1.1
   CoA + Acetyl adenylate => AMP + Acetyl-CoA  (cytosol)

10. Acetate:CoA ligase (AMP-forming) (rxn00226), EC 6.2.1.1
   PPi + Acetyl adenylate => ATP + Acetate + H+  (cytosol)

11. S-(2-Hydroxyacyl)glutathione hydrolase (rxn01274), EC 3.1.2.6
   H2O + (R)-S-Lactoylglutathione => GSH + H+ + D-Lactate  (cytosol)

12. (R)-S-Lactoylglutathione methylglyoxal-lyase (isomerizing) (rxn01834), EC 4.4.1.5
   (R)-S-Lactoylglutathione => GSH + 2-Oxopropanal  (cytosol)